iAalg (maureencarey/paradigm): Glycerophospholipid metabolism
Organism: an organism or community that the file does not name
33 reactions and 12 genes.
The model file names no subsystems; reactions are grouped by the subsystem or pathway that their identifiers have in BiGG, VMH, KEGG or MetaCyc, so a group may be only a fragment of its pathway.

reaction | equation | compartment | EC | gene rule | PMID
2-acyl-glycerophospho-glycerol acyltransferase (n-C12:0) | 2-Acyl-sn-glycero-3-phosphoglycerol (n-C12:0) + ATP + Dodecanoate (n-C12:0) => AMP + Phosphatidylglycerol (didodecanoyl, n-C12:0) + Diphosphate | cytoplasm | - | - | -
2-acyl-glycerophospho-glycerol acyltransferase (n-C14:1) | 2-Acyl-sn-glycero-3-phosphoglycerol (n-C14:1) + ATP + Tetradecenoate (n-C14:1) => AMP + Phosphatidylglycerol (ditetradec-7-enoyl, n-C14:1) + Diphosphate | cytoplasm | - | - | -
2-acyl-glycerophospho-glycerol acyltransferase (n-C18:0) | 2-Acyl-sn-glycero-3-phosphoglycerol (n-C18:0) + ATP + Octadecanoate (n-C18:0) => AMP + Phosphatidylglycerol (dioctadecanoyl, n-C18:0) + Diphosphate | cytoplasm | - | - | -
CDP-diacylglycerol synthetase (n-C16:1) | CTP + H+ + 1,2-dihexadec-9-enoyl-sn-glycerol 3-phosphate => CDP-1,2-dihexadec-9-enoylglycerol + Diphosphate | cytoplasm | 2.7.7.41 | - | -
CDP-diacylglycerol synthetase (18:1(9Z)/16:0) | CTP + 3 H+ + 1-(9Z)-octadecenoyl,2-hexadecanoyl-sn-glycerol 3-phosphate => CDP-1-(11Z)-octadecenoyl,2-hexadecanoyl-sn-glycerol + Diphosphate | cytoplasm | - | - | -
2-acyl-glycerophospho-ethanolamine acyltransferase (n-C14:0) | 2-Acyl-sn-glycero-3-phosphoethanolamine (n-C14:0) + ATP + Tetradecanoate (n-C14:0) => AMP + Phosphatidylethanolamine (ditetradecanoyl, n-C14:0) + Diphosphate | cytoplasm | - | - | -
2-acyl-glycerophospho-ethanolamine acyltransferase (n-C16:0) | 2-Acyl-sn-glycero-3-phosphoethanolamine (n-C16:0) + ATP + Hexadecanoate (n-C16:0) => AMP + Phosphatidylethanolamine (dihexadecanoyl, n-C16:0) + Diphosphate | cytoplasm | 2.3.1.40 | - | -
2-acyl-glycerophospho-glycerol acyltransferase (n-C16:1) | 2-Acyl-sn-glycero-3-phosphoglycerol (n-C16:1) + ATP + Hexadecenoate (n-C16:1) => AMP + Phosphatidylglycerol (dihexadec-9-enoyl, n-C16:1) + Diphosphate | cytoplasm | - | - | -
CDP-diacylglycerol synthetase (n-C12:0) | CTP + H+ + 1,2-didodecanoyl-sn-glycerol 3-phosphate => CDP-1,2-didodecanoylglycerol + Diphosphate | cytoplasm | 2.7.7.41 | - | -
CDP-diacylglycerol synthetase (n-C14:1) | CTP + H+ + 1,2-ditetradec-7-enoyl-sn-glycerol 3-phosphate => CDP-1,2-ditetradec-7-enoylglycerol + Diphosphate | cytoplasm | 2.7.7.41 | - | -
CDP-diacylglycerol synthetase (n-C16:0) | CTP + H+ + 1,2-dihexadecanoyl-sn-glycerol 3-phosphate => CDP-1,2-dihexadecanoylglycerol + Diphosphate | cytoplasm | 2.7.7.41 | - | -
2-acyl-glycerophospho-ethanolamine acyltransferase (n-C14:1) | 2-Acyl-sn-glycero-3-phosphoethanolamine (n-C14:1) + ATP + Tetradecenoate (n-C14:1) => AMP + Phosphatidylethanolamine (ditetradec-7-enoyl, n-C14:1) + Diphosphate | cytoplasm | - | - | -
2-acyl-glycerophospho-glycerol acyltransferase (n-C16:0) | 2-Acyl-sn-glycero-3-phosphoglycerol (n-C16:0) + ATP + Hexadecanoate (n-C16:0) => AMP + Phosphatidylglycerol (dihexadecanoyl, n-C16:0) + Diphosphate | cytoplasm | - | - | -
CDP-diacylglycerol synthetase (n-C14:0) | CTP + H+ + 1,2-ditetradecanoyl-sn-glycerol 3-phosphate => CDP-1,2-ditetradecanoylglycerol + Diphosphate | cytoplasm | 2.7.7.41 | - | -
Glycerol 3 phosphate dehydrogenase  NAD | Dihydroxyacetone phosphate + H+ + NADH => Glycerol 3-phosphate + NAD+ | cytoplasm | 1.1.1.94, 1.1.1.8 | - | -
CDP-diacylglycerol synthetase (18:1(11Z)/16:0) | CTP + 3 H+ + 1-(11Z)-octadecenoyl,2-hexadecanoyl-sn-glycerol 3-phosphate => CDP-1-(9Z)-octadecenoyl,2-hexadecanoyl-sn-glycerol + Diphosphate | cytoplasm | - | - | -
2-acyl-glycerophospho-ethanolamine acyltransferase (n-C12:0) | 2-Acyl-sn-glycero-3-phosphoethanolamine (n-C12:0) + ATP + Dodecanoate (n-C12:0) => AMP + Phosphatidylethanolamine (didodecanoyl, n-C12:0) + Diphosphate | cytoplasm | - | - | -
2-acyl-glycerophospho-ethanolamine acyltransferase (n-C16:1) | 2-Acyl-sn-glycero-3-phosphoethanolamine (n-C16:1) + ATP + Hexadecenoate (n-C16:1) => AMP + Phosphatidylethanolamine (dihexadec-9enoyl, n-C16:1) + Diphosphate | cytoplasm | - | - | -
2-acyl-glycerophospho-ethanolamine acyltransferase (n-C18:0) | 2-Acyl-sn-glycero-3-phosphoethanolamine (n-C18:0) + ATP + Octadecanoate (n-C18:0) => AMP + Phosphatidylethanolamine (dioctadecanoyl, n-C18:0) + Diphosphate | cytoplasm | 2.3.1.40 | - | -
2-acyl-glycerophospho-glycerol acyltransferase (n-C14:0) | 2-Acyl-sn-glycero-3-phosphoglycerol (n-C14:0) + ATP + Tetradecanoate (n-C14:0) => AMP + Phosphatidylglycerol (ditetradecanoyl, n-C14:0) + Diphosphate | cytoplasm | - | - | -
CDP-diacylglycerol synthetase (n-C18:0) | CTP + H+ + 1,2-dioctadecanoyl-sn-glycerol 3-phosphate => CDP-1,2-dioctadecanoylglycerol + Diphosphate | cytoplasm | 2.7.7.41 | - | -
CDP-diacylglycerol synthetase (n-C18:1) | CTP + H+ + 1,2-dioctadec-11-enoyl-sn-glycerol 3-phosphate => CDP-1,2-dioctadec-11-enoylglycerol + Diphosphate | cytoplasm | 2.7.7.41 | - | -
Phosphatidylinositol synthase (Homo sapiens) | CDP-diacylglycerol(2-) + Myo-Inositol => CMP + H+ + 1-phosphatidyl-1D-myo-inositol(1-) | cytoplasm | 2.7.8.11 | H311_00318 or H311_01683 or H311_01889 or H311_02126 | -
Phosphatidylinositol 4-kinase | ATP + 1-phosphatidyl-1D-myo-inositol(1-) => ADP + H+ + 1-phosphatidyl-1D-myo-inositol 4-phosphate(3-) | cytoplasm | 2.7.1.67 | H311_00743 or H311_01986 or H311_02261 or H311_02766 or H311_02802 or H311_04729 | -
Choline kinase | ATP + Choline => ADP + Choline phosphate + H+ | cytoplasm | 2.7.1.32 | H311_02702 | -
Choline phosphate cytididyltransferase | Choline phosphate + CTP + H+ => CDPcholine + Diphosphate | cytoplasm | 2.7.7.15 | - | -
Glycerol-3-phosphate dehydrogenase [NAD(P)] | Dihydroxyacetone phosphate + H+ + NADPH => Glycerol 3-phosphate + NADP+ | cytoplasm | 1.1.1.94 | - | -
Glycerophosphodiester phosphodiesterase (Glycerophosphoethanolamine) | Sn-Glycero-3-phosphoethanolamine + H2O => Ethanolamine + Glycerol 3-phosphate + H+ | cytoplasm | 3.1.4.2, 3.1.4.46 | - | -
Ethanolamine kinase | ATP + Ethanolamine => ADP + Ethanolamine phosphate + H+ | cytoplasm | 2.7.1.82 | H311_03135 | -
Phosphoethanolamine cytidyltransferase | CTP + Ethanolamine phosphate + H+ => CDPethanolamine + Diphosphate | cytoplasm | 2.7.7.14 | - | -
2-acyl-glycerophospho-ethanolamine acyltransferase (n-C18:1) | 2-Acyl-sn-glycero-3-phosphoethanolamine (n-C18:1) + ATP + Octadecenoate (n-C18:1) => AMP + Phosphatidylethanolamine (dioctadec-11-enoyl, n-C18:1) + Diphosphate | cytoplasm | - | - | -
phospholipase A2 | H2O + Phosphatidylethanolamine (dioctadec-11-enoyl, n-C18:1) => 1-Acyl-sn-glycero-3-phosphoethanolamine (n-C18:1) + H+ + Octadecenoate (n-C18:1) | cytoplasm | - | - | -
2-acyl-glycerophospho-glycerol acyltransferase (n-C18:1) | 2-Acyl-sn-glycero-3-phosphoglycerol (n-C18:1) + ATP + Octadecenoate (n-C18:1) => AMP + Phosphatidylglycerol (dioctadec-11-enoyl, n-C18:1) + Diphosphate | cytoplasm | - | - | -